iEde2091 (ssbio/E_dermatitidis_model): Ubiquinone and other terpenoid-quinone biosynthesis
Organism: an organism or community that the file does not name
17 reactions.
The model file names no subsystems; reactions are grouped by the subsystem or pathway that their identifiers have in BiGG, VMH, KEGG or MetaCyc, so a group may be only a fragment of its pathway.

1. L-Tyrosine:2-oxoglutarate aminotransferase (R00734__c)
   L-Tyrosine + 2-Oxoglutarate ⇌ L-Glutamate + p-hydroxyphenylpyruvate  (cytosol)

2. 4-Hydroxyphenylpyruvate:oxygen oxidoreductase (R02521__c)
   O2 + p-hydroxyphenylpyruvate → CO2 + Homogentisate  (cytosol)

3. rxn03391 (R04983__c)
   S-Adenosyl-L-methionine + 2-Hexaprenyl-6-methoxy-1,4-benzoquinone ⇌ S-Adenosyl-homocysteine + 2-Hexaprenyl-3-methyl-6-methoxy-1,4-benzoquinone  (cytosol)

4. 3-demethylubiquinone-9 3-o-methyltransferase (R05614__c)
   S-Adenosyl-L-methionine + 2-Octaprenyl-3-methyl-5-hydroxy-6-methoxy-1,4-benzoquinone ⇌ S-Adenosyl-homocysteine + Ubiquinone-8  (cytosol)

5. S-adenosyl-L-methionine:gamma-tocopherol 5-O-methyltransferase (R07236__c)
   S-Adenosyl-L-methionine + gamma-Tocopherol ⇌ S-Adenosyl-homocysteine + Vitamin E  (cytosol)

6. rxn07335 (R07504__c)
   S-Adenosyl-L-methionine + delta-Tocopherol ⇌ S-Adenosyl-homocysteine + beta-Tocopherol  (cytosol)

7. 4-Coumarate:CoA ligase (AMP-forming) (R01616__c)
   ATP + CoA + 4-Coumarate ⇌ PPi + AMP + 4-Coumaroyl-CoA  (cytosol)

8. Polyisopentenylpyrolinate:4-hydroxybenzoate nonaprenyltransferase (R05000__c)
   Polyprenyl diphosphate + 4-Hydroxybenzoate ⇌ PPi + 4-Hydroxy-3-polyprenylbenzoate  (cytosol)

9. Hydroxybenzoate octaprenyltransferase (R05615__c)
   4-Hydroxybenzoate + Farnesylfarnesylgeraniol ⇌ PPi + 3-Octaprenyl-4-hydroxybenzoate  (cytosol)

10. rxn03894 (R05616__c)
   4-Hydroxybenzoate + all-trans-Hexaprenyl diphosphate ⇌ PPi + 3-Hexaprenyl-4-hydroxybenzoate  (cytosol)

11. solanesyl-diphosphate:4-hydroxybenzoate nonaprenyltransferase (R07273__c)
   4-Hydroxybenzoate + Solanesyl diphosphate ⇌ PPi + Nonaprenyl-4-hydroxybenzoate  (cytosol)

12. S-adenosyl-L-methionine:2-nonaprenyl-3-methyl-5-hydroxy-6-methoxy- (R07235__im)
   S-Adenosyl-L-methionine + 3-Demethylubiquinone-9 ⇌ S-Adenosyl-homocysteine + Ubiquinone-9  (mitochondrial intermembrane space)

13. S-adenosyl-L-methionine:3-hexaprenyl-4,5-dihydroxylate (R04711__im)
   S-Adenosyl-L-methionine + 3-Hexaprenyl-4,5-dihydroxybenzoate ⇌ S-Adenosyl-homocysteine + 3-Hexaprenyl-4-hydroxy-5-methoxybenzoate  (mitochondrial intermembrane space)

14. rxn03391 (R04983__im)
   S-Adenosyl-L-methionine + 2-Hexaprenyl-6-methoxy-1,4-benzoquinone ⇌ S-Adenosyl-homocysteine + 2-Hexaprenyl-3-methyl-6-methoxy-1,4-benzoquinone  (mitochondrial intermembrane space)

15. R04990__im
   S-Adenosyl-L-methionine + 2-Octaprenyl-6-methoxy-1,4-benzoquinone ⇌ S-Adenosyl-homocysteine + 2-Octaprenyl-3-methyl-6-methoxy-1,4-benzoquinone  (mitochondrial intermembrane space)

16. 2-hexaprenyl-3-methyl-5-hydroxy-6-methoxy-1,4-benzoquinone methyltransferase, mitochondrial (R02175__im)
   S-Adenosyl-L-methionine + 2-Hexaprenyl-3-methyl-5-hydroxy-6-methoxy-1,4-benzoquinone ⇌ S-Adenosyl-homocysteine + Ubiquinone-6  (mitochondrial intermembrane space)

17. S-adenosyl-L-methionine:2-methoxy-6-all-trans-polyprenyl-1,4-benzoquinol 5-C-methyltransferase (R09737__im)
   S-Adenosyl-L-methionine + 2-Methoxy-6-all-trans-polyprenyl-1,4-benzoquinol ⇌ S-Adenosyl-homocysteine + 6-Methoxy-3-methyl-2-all-trans-polyprenyl-1,4-benzoquinol  (mitochondrial intermembrane space)